A KEGG organism pathway
Organism: Acinetobacter baumannii AC29 (Prokaryotes > Bacteria > other Gammaproteobacteria > Acinetobacter)
Projected from a reference pathway through KEGG orthologs, so not all of it need apply to this organism.

## Reaction sequence 1
(1) Pantothenate => D-4'-Phosphopantothenate. ATP + Pantothenate <=> ADP + D-4'-Phosphopantothenate (R03018, EC 2.7.1.33). Catalysed by type III pantothenate kinase: BL01_07670.
(2) D-4'-Phosphopantothenate => (R)-4'-Phosphopantothenoyl-L-cysteine. CTP + D-4'-Phosphopantothenate + L-Cysteine <=> CMP + Diphosphate + (R)-4'-Phosphopantothenoyl-L-cysteine (R04231, EC 6.3.2.5). Catalysed by phosphopantothenoylcysteine decarboxylase / phosphopantothenate---cysteine ligase: BL01_10895.
(3) (R)-4'-Phosphopantothenoyl-L-cysteine => Pantetheine 4'-phosphate. (R)-4'-Phosphopantothenoyl-L-cysteine <=> Pantetheine 4'-phosphate + CO2 (R03269, EC 4.1.1.36). Catalysed by phosphopantothenoylcysteine decarboxylase / phosphopantothenate---cysteine ligase: BL01_10895.
(4) Pantetheine 4'-phosphate <=> Dephospho-CoA. ATP + Pantetheine 4'-phosphate <=> Diphosphate + Dephospho-CoA (R03035, EC 2.7.7.3). Catalysed by pantetheine-phosphate adenylyltransferase: BL01_07920.
(5) Dephospho-CoA => CoA. ATP + Dephospho-CoA <=> ADP + CoA (R00130, EC 2.7.1.24). Catalysed by dephospho-CoA kinase: BL01_03180.

## Reaction sequence 2 (genes listed for only part of it)
(1) L-Valine <=> 3-Methyl-2-oxobutanoic acid. L-Valine + 2-Oxoglutarate <=> 3-Methyl-2-oxobutanoic acid + L-Glutamate (R01214, EC 2.6.1.42). Catalysed by branched-chain amino acid aminotransferase: BL01_10840.
(2) 3-Methyl-2-oxobutanoic acid => 2-Dehydropantoate. 5,10-Methylenetetrahydrofolate + 3-Methyl-2-oxobutanoic acid + H2O <=> Tetrahydrofolate + 2-Dehydropantoate (R01226, EC 2.1.2.11). Catalysed by 3-methyl-2-oxobutanoate hydroxymethyltransferase: panB (BL01_16630).
(3) 2-Dehydropantoate <=> (R)-Pantoate. Reaction R02472. No gene is listed for this step.
(4) New starting compound: L-Aspartate => beta-Alanine. L-Aspartate <=> beta-Alanine + CO2 (R00489, EC 4.1.1.11). Catalysed by aspartate 1-decarboxylase: BL01_07830.
(5) (R)-Pantoate + beta-Alanine => Pantothenate. ATP + (R)-Pantoate + beta-Alanine <=> AMP + Diphosphate + Pantothenate (R02473, EC 6.3.2.1). Catalysed by pantoate--beta-alanine ligase: BL01_16625.

## Further reactions
- 3-Aminopropanal => beta-Alanine. 3-Aminopropanal + NAD+ + H2O <=> beta-Alanine + NADH + H+ (R00904, EC 1.2.1.3). Catalysed by aldehyde dehydrogenase (NAD+): BL01_04855.
- Pantetheine 4'-phosphate <=> Dephospho-CoA. Dephospho-CoA + H2O <=> Pantetheine 4'-phosphate + AMP (R03036, EC 3.6.1.9). Catalysed by nucleoside triphosphate diphosphatase: BL01_16650.
- CoA + Apo-[acyl-carrier protein] => Acyl-carrier protein + Adenosine 3',5'-bisphosphate. CoA + Apo-[acyl-carrier protein] <=> Adenosine 3',5'-bisphosphate + Acyl-carrier protein (R01625, EC 2.7.8.-). Catalysed by 4'-phosphopantetheinyl transferase: BL01_01115, BL01_16895.
- Pyruvate => (S)-2-Acetolactate. (S)-2-Acetolactate + CO2 <=> 2 Pyruvate (R00226, EC 2.2.1.6). Catalysed by acetolactate synthase I/II/III large subunit: BL01_11495, BL01_16820; acetolactate synthase I/III small subunit: BL01_16815.
- (S)-2-Acetolactate => (R)-2,3-Dihydroxy-3-methylbutanoate. (R)-2,3-Dihydroxy-3-methylbutanoate + NADP+ <=> (S)-2-Acetolactate + NADPH + H+ (R04439, EC 1.1.1.86). Catalysed by ketol-acid reductoisomerase: BL01_16810.
- (R)-2,3-Dihydroxy-3-methylbutanoate => 3-Methyl-2-oxobutanoic acid. (R)-2,3-Dihydroxy-3-methylbutanoate <=> 3-Methyl-2-oxobutanoic acid + H2O (R04441, EC 4.2.1.9). Catalysed by dihydroxy-acid dehydratase: BL01_06640.
- Pantetheine => Pantetheine 4'-phosphate. ATP + Pantetheine <=> ADP + Pantetheine 4'-phosphate (R02971, EC 2.7.1.33). Catalysed by type III pantothenate kinase: BL01_07670.
- N-((R)-Pantothenoyl)-L-cysteine => (R)-4'-Phosphopantothenoyl-L-cysteine. ATP + N-((R)-Pantothenoyl)-L-cysteine <=> ADP + (R)-4'-Phosphopantothenoyl-L-cysteine (R04391, EC 2.7.1.33). Catalysed by type III pantothenate kinase: BL01_07670.

Name of this pathway: Pantothenate and CoA biosynthesis - Acinetobacter baumannii AC29
KEGG pathway abw00770
Class: Metabolism > Metabolism of cofactors and vitamins

## Modules complete in this genome
- Valine/isoleucine biosynthesis, pyruvate => valine / 2-oxobutanoate => isoleucine (M00019)
- Coenzyme A biosynthesis, pantothenate => CoA (M00120)
